Purine catabolism in Escherichia coli O104 H4 str 11 4632 C2
Subsystem of AGORA2 Escherichia coli O104 H4 str 11 4632 C2, a genome-scale metabolic model of Escherichia coli O104 H4 str 11 4632 C2, version 2.01. It holds 17 reactions and 25 genes.

- 5-amino-1-(5-phospho-D-ribosyl)imidazole-4-carboxylate + H+ -> 5-amino-1-(5-phospho-D-ribosyl)imidazole + CO2 in the cytosol. 5aizc decarboxylase (EC 4.1.1.21), encoded by (EULG_RS14610 and EULG_RS14615) or EULG_RS14615 or EULG_RS14610.
- 5-Hydroxyisourate + H2O <-> 5-Hydroxy-2-oxo-4-ureido-2,5-dihydro-1H-imidazole-5-carboxylate + H+ in the cytosol. 5-Hydroxyisourate amidohydrolase, encoded by EULG_RS11130 or WP_000126556.1.
- Adenosine + H2O + H+ -> Inosine + Ammonium in the cytosol. Adenosine Deaminase (EC 3.5.4.4), encoded by WP_000567490.1 or EULG_RS08130.
- Inosine + phosphate <-> Hypoxanthine + alpha-D-Ribose 1-phosphate in the cytosol. Purine-Nucleoside Phosphorylase (Inosine) (EC 2.4.2.1, 2.4.2.15), encoded by EULG_RS17295 or EULG_RS03530 or (WP_000084573.1 or WP_000224877.1).
- Deoxyinosine + phosphate <-> 2-Deoxy-D-ribose 1-phosphate + Hypoxanthine in the cytosol. Purine-Nucleoside Phosphorylase (Deoxyinosine) (EC 2.4.2.1, 2.4.2.4), encoded by EULG_RS17295 or EULG_RS03530 or (WP_000084573.1 or WP_000224877.1).
- 2-deoxyadenosine + phosphate <-> 2-Deoxy-D-ribose 1-phosphate + Adenine in the cytosol. Purine-Nucleoside Phosphorylase (Deoxyadenosine) (EC 2.4.2.1), encoded by EULG_RS17295 or EULG_RS03530 or (WP_000224877.1 or WP_000084573.1).
- Deoxyguanosine + phosphate <-> 2-Deoxy-D-ribose 1-phosphate + Guanine in the cytosol. Purine-Nucleoside Phosphorylase (Deoxyguanosine) (EC 2.4.2.1, 2.4.2.4), encoded by EULG_RS17295 or EULG_RS03530 or (WP_000224877.1 or WP_000084573.1).
- Guanine + H2O + H+ -> Ammonium + Xanthine in the cytosol. Guanine Deaminase (EC 3.5.4.3), encoded by (WP_001295158.1 or EULG_RS01255) or (EULG_RS08130 or WP_000567490.1).
- Diphosphate + Xanthosine 5-phosphate <-> 5-Phospho-alpha-D-ribose 1-diphosphate + Xanthine in the cytosol. Xanthine phosphoribosyltransferase, reversible (EC 2.4.2.22, 2.4.2.8), encoded by EULG_RS16630 or EULG_RS15950 or WP_001291990.1.
- H2O + NAD+ + Xanthine -> H+ + NADH + Urate in the cytosol. Xanthine:NAD+ Oxidoreductase (EC 1.17.1.4), encoded by EULG_RS15740 or (EULG_RS01335 and EULG_RS01330 and EULG_RS01340).
- Guanosine + phosphate <-> Guanine + alpha-D-Ribose 1-phosphate in the cytosol. Purine-Nucleoside Phosphorylase (Guanosine) (EC 2.4.2.1, 2.4.2.15), encoded by EULG_RS17295 or EULG_RS03530 or (WP_000224877.1 or WP_000084573.1).
- Nebularine + phosphate <-> Purine + alpha-D-Ribose 1-phosphate in the cytosol. Purine nucleoside:orthophosphate ribosyltransferase, encoded by WP_000084573.1 or WP_000224877.1.
- Adenosine + H2O -> Adenine + D-ribose in the cytosol. adenosine hydrolase (EC 3.2.2.8), encoded by EULG_RS04785 or EULG_RS17085.
- Allantoin + H2O -> allantoate + H+ in the cytosol. allantoinase (EC 3.5.2.5), encoded by EULG_RS14665.
- H2O + IMP -> Inosine + phosphate in the cytosol. 5-Nucleotidase (IMP) (EC 3.1.3.5, 3.1.3.99), encoded by EULG_RS14815.
- NAD+ + (-)-Ureidoglycolate -> H+ + NADH + Oxalureate in the cytosol. ureidoglycolate dehydrogenase (EC 1.1.1.154), encoded by (WP_000703879.1 or EULG_RS14640) or (EULG_RS14640 or WP_000703879.1).
- NADP+ + (-)-Ureidoglycolate <-> H+ + NADPH + Oxalureate in the cytosol. (S)-urdglyc[c]:nad[c]P+ oxidoreductase (EC 1.1.1.154), encoded by (EULG_RS14640 or WP_000703879.1) or (EULG_RS14640 or WP_000703879.1).